29348.0 (lanl/friendlyNets), a genome-scale metabolic model of Thomasclavelia spiroformis: subsystems with one or two reactions
The model file names no subsystems; reactions are grouped by the subsystem or pathway that their identifiers have in BiGG, VMH, KEGG or MetaCyc, so a group may be only a fragment of its pathway.

Lysine degradation
- L-Lysine + H+ => CO2 + Cadaverine in the cytosol. L-lysine carboxy-lyase (cadaverine-forming) (EC 4.1.1.18), encoded by WP_117604443.1.
- 2-Oxo-6-aminocaproate => delta1-Piperideine-2-carboxylate + H2O + H+ in the cytosol. 6-Amino-2-oxohexanoate cyclation, no gene assigned.

S-adenosyl-L-methionine cycle I
- S-Ribosylhomocysteine => Homocysteine + 4-5-dihydroxy-2-3-pentanedione in the cytosol. S-ribosylhomocysteine lyase (EC 4.4.1.21), encoded by WP_004608926.1.

superpathway of (Kdo)2-lipid A biosynthesis
- D-Arabinose5-phosphate <=> D-Ribulose5-phosphate in the cytosol. D-arabinose-5-phosphate aldose-ketose-isomerase (EC 5.3.1.13), encoded by WP_117604627.1.

(aminomethyl)phosphonate degradation
- H2O + PPi => 2 Phosphate + H+ in the cytosol. diphosphate phosphohydrolase (EC 3.6.1.1), encoded by WP_004610140.1 or WP_117605368.1 or WP_117605410.1.

Taurine and hypotaurine metabolism
- ATP + Acetate <=> Acetylphosphate + ADP in the cytosol. ATP:acetate phosphotransferase (EC 2.7.2.1, 2.7.2.15), encoded by WP_117605052.1 or WP_117604557.1.

Fatty Acid Degradation
- (S)-3-Hydroxybutyryl-CoA + NAD <=> Acetoacetyl-CoA + NADH + H+ in the cytosol. (S)-3-Hydroxybutanoyl-CoA:NAD+ oxidoreductase (EC 1.1.1.211, 1.1.1.35), encoded by WP_117605314.1.
- (S)-3-Hydroxybutyryl-CoA <=> Crotonyl-CoA + H2O in the cytosol. (S)-3-Hydroxybutanoyl-CoA hydro-lyase (EC 4.2.1.-, 4.2.1.17, 4.2.1.55), encoded by WP_117605314.1.

Phenylalanine metabolism
- Acetaldehyde + NAD + CoA <=> NADH + Acetyl-CoA + H+ in the cytosol. acetaldehyde:NAD+ oxidoreductase (CoA-acetylating) (EC 1.2.1.10), encoded by WP_004610180.1 or WP_004610180.1.
- 2-Oxoglutarate + L-Phenylalanine <=> L-Glutamate + Phenylpyruvate in the cytosol. L-Phenylalanine:2-oxoglutarate aminotransferase (EC 2.6.1.1, 2.6.1.5, 2.6.1.57), encoded by WP_004609901.1 or WP_117604572.1 or WP_117605337.1 or WP_117605394.1 or WP_117605432.1 or WP_004609385.1 or WP_117604612.1.

Phosphonate and phosphinate metabolism
- Ciliatine + Pyruvate <=> L-Alanine + Phosphonoacetaldehyde in the cytosol. (2-Aminoethyl)phosphonate:pyruvate aminotransferase (EC 2.6.1.37), encoded by WP_117604817.1.
- Phosphonoacetaldehyde + H2O => Phosphate + H+ + Acetaldehyde in the cytosol. 2-Phosphonoacetaldehyde phosphonohydrolase (EC 3.11.1.1), encoded by WP_004609854.1.

L-lysine biosynthesis I
- L-Aspartate4-semialdehyde + Pyruvate => Dihydrodipicolinate + 2 H2O + H+ in the cytosol. L-Aspartate-4-semialdehyde hydro-lyase (adding pyruvate and cyclizing) (EC 4.2.1.52), encoded by WP_004610889.1.

Carbon fixation in photosynthetic organisms
- Sedoheptulose 1,7-bisphosphate <=> D-Erythrose4-phosphate + Glycerone-phosphate in the cytosol. Sedoheptulose 1,7-bisphosphate D-glyceraldehyde-3-phosphate-lyase (EC 4.1.2.-, 4.1.2.13), encoded by WP_004610685.1.
- D-fructose-6-phosphate + Glyceraldehyde3-phosphate <=> D-Xylulose5-phosphate + D-Erythrose4-phosphate in the cytosol. D-Fructose 6-phosphate:D-glyceraldehyde-3-phosphate glycolaldehyde transferase (EC 2.2.1.1), encoded by WP_117604649.1.

Nitrogen metabolism
- H2O + NAD + NH3 <=> Hydroxylamine + NADH + 2 H+ in the cytosol. ammonia:NAD+ oxidoreductase (EC 1.7.1.10, 1.7.99.1), encoded by WP_117604733.1.
- Carbamate + 2 H+ => CO2 + NH3 in the cytosol. carbamate hydro-lyase (EC 3.5.1.110, 4.2.1.104), no gene assigned.

rubber biosynthesis
- Isopentenyldiphosphate + Farnesyldiphosphate => trans,trans,cis-Geranylgeranyl diphosphate + PPi + H+ in the cytosol. Farnesyl diphosphate:Isopentenyl diphosphate farnesyl cistransferase (EC 2.5.1.-), encoded by WP_117604642.1.

Butanoate metabolism
- Butanal + NADH + H+ <=> n-Butanol + NAD in the cytosol. rxn02527 (EC 1.1.1.-), encoded by WP_117605078.1 or WP_117604579.1.

glycerol degradation V
- Glycerone + Phosphoenolpyruvate <=> Pyruvate + Glycerone-phosphate in the cytosol. Phosphoenolpyruvate:glycerone phosphotransferase (EC 2.7.1.121), encoded by WP_004610400.1 or WP_004608954.1.

Glutathione metabolism
- H2O + Cys-Gly <=> Glycine + L-Cysteine in the cytosol. L-cysteinylglycine dipeptidase (EC 3.4.11.1, 3.4.11.2, 3.4.11.23), encoded by WP_004610950.1 or WP_004610093.1 or WP_004608723.1.

ATP biosynthesis
- ADP [cytosol] + Phosphate [cytosol] + 4 H+ [extracellular space] <=> H2O [cytosol] + ATP [cytosol] + 3 H+ [cytosol]. F(1)-ATPase (EC 3.6.3.14, 7.1.2.2), encoded by WP_117605387.1 or WP_004610792.1 or (WP_004610790.1 and WP_117605390.1 and WP_117605389.1 and WP_117605391.1 and WP_083784307.1).

D-Alanine metabolism
- L-Alanine <=> D-Alanine in the cytosol. alanine racemase (EC 5.1.1.1), encoded by WP_117605459.1.
- ATP + 2 D-Alanine => ADP + Phosphate + H+ + Ala-Ala in the cytosol. D-AlanineD-Alanine ligase (ADP-forming) (EC 6.3.2.4), encoded by WP_004610954.1.

superpathway of methylglyoxal degradation
- D-Lactate + Ubiquinone-8 => Pyruvate + Ubiquinol-8 in the cytosol. D-lactate dehydrogenase (EC 1.1.-.-, 1.1.2.4, 1.1.5.-), encoded by WP_117604804.1.

Sulfur metabolism
- 3-phosphoadenylylsulfate + trdrd => Adenosine 3-5-bisphosphate + H+ + Sulfite + trdox in the cytosol. adenosine 3',5'-bisphosphate,sulfite:oxidized-thioredoxin oxidoreductase (3'-phosphoadenosine-5'-phosphosulfate -forming) (EC 1.8.4.8), encoded by WP_087255278.1.

enterobacterial common antigen biosynthesis
- UDP-N-acetylglucosamine + Undecaprenylphosphate <=> Undecaprenyl diphospho N-acetyl-glucosamine + UMP in the cytosol. UDP-N-acetyl-D-glucosamine:undecaprenyl-phosphate N-acetyl-D-glucosamine phosphotransferase (EC 2.7.8.33), encoded by WP_039903936.1.

Selenocompound metabolism
- Selenide + H2O + ATP => Selenophosphate + Phosphate + AMP + 2 H+ in the cytosol. ATP:selenide, water phosphotransferase (EC 2.7.9.3), encoded by WP_117604982.1.

Benzoate degradation
- 4-Carboxymuconolactone + H+ => 3-oxoadipate-enol-lactone + CO2 in the cytosol. 4-Carboxymuconolactone carboxy-lyase (EC 4.1.1.44), encoded by WP_117604793.1 or WP_004610462.1 or WP_117605355.1.

Lipopolysaccharide biosynthesis
- UDP-N-acetylglucosamine + H+ + HMA => UDP-3-O-(beta-hydroxymyristoyl)-N-acetylglucosamine + ACP in the cytosol. (R)-3-Hydroxytetradecanoly-[acyl-carrier-protein]:UDP-N-acetyl-glucosamine 3-O-(3-hydroxytetradecanoyl)transferase (EC 2.3.1.129), encoded by WP_004610617.1.

9-decynoate biosynthesis
- Decanoate + ATP + ACP => PPi + AMP + H+ + Decanoyl-ACP in the cytosol. acyl-[acyl-carrier-protein] synthetase  (n-C10:0) (EC 6.2.1.20), encoded by WP_004610617.1.

sedoheptulose bisphosphate bypass
- ATP + Sedoheptulose7-phosphate => ADP + H+ + Sedoheptulose 1,7-bisphosphate in the cytosol. ATP:Sedoheptulose 7-phosphate 1-phosphotransferase (EC 2.7.1.11), encoded by WP_004609164.1 or WP_117605422.1 or WP_117604703.1 or WP_004609217.1.

thiamine diphosphate biosynthesis I (E. coli)
- (2R,5Z)-4-methyl-5-[2-(phosphonatooxy)ethylidene]-2,5-dihydro-1,3-thiazole-2-carboxylate + 2 H+ + 4-Amino-2-methyl-5-diphosphomethylpyrimidine => CO2 + PPi + Thiamine phosphate in the cytosol. thiamin phosphate synthase (EC 2.5.1.3), encoded by WP_117604950.1.

methylerythritol phosphate pathway I
- Oxidized-flavodoxins + H2O + 1-Hydroxy-2-methyl-2-butenyl 4-diphosphate <=> Reduced-flavodoxins + 2 H+ + 2-C-methyl-D-erythritol2-4-cyclodiphosphate in the cytosol. rxn43581_c0 (EC 1.17.7.3), encoded by WP_117604769.1.

UDP-N-acetyl-beta-L-fucosamine biosynthesis
- UDP-2-acetamido-2,6-dideoxy-beta-L-talose <=> UDP-2-acetamido-2,6-dideoxy-L-galactose(2-) in the cytosol. UDP-2-acetamido-2,6-dideoxy-beta-L-talose 2-epimerase (EC 5.1.3.28), encoded by WP_272482457.1 or WP_117604909.1.

glycogen degradation I
- Phosphate + Maltotetraose => Glucose-1-phosphate + Amylotriose in the cytosol. maltodextrin phosphorylase (EC 2.4.1.1), encoded by WP_117604389.1.

Tryptophan metabolism
- 2-Amino-3-carboxymuconate semialdehyde => H2O + Quinolinate in the cytosol. rxn02989, no gene assigned.

L-lysine degradation VII
- H2O2 + 2-Oxo-6-aminocaproate => 5-Aminopentanoate + H2O + CO2 in the cytosol. RXN-8243, no gene assigned.

superpathway of chorismate metabolism
- 1-4-Dihydroxy-2-naphthoate + Farnesylfarnesylgeraniol => 2-Demethylmenaquinol 8 + CO2 + PPi in the cytosol. 1,4-dihydroxy-2-naphthoate octaprenyltransferase (EC 2.5.1.74), no gene assigned.
- S-Adenosyl-L-methionine + 2-Demethylmenaquinol 8 => S-Adenosyl-homocysteine + H+ + Menaquinol 8 in the cytosol. S-adenosylmethione:2-demthylmenaquinole methyltransferase (menaquinone 8) (EC 2.1.1.163), no gene assigned.

poly(ribitol phosphate) wall teichoic acid biosynthesis I (B. subtilis)
- UDP-N-acetyl-D-mannosamine + Undecaprenyl diphospho N-acetyl-glucosamine => UDP + N-Acetyl-beta-D-mannosaminyl-1,4-N-acetyl-D- glucosaminyldiphosphoundecaprenol in the cytosol. UDP-N-acetyl-D-mannosamine:N-acetyl-beta-D-glucosaminyldiphosphoundecaprenol beta-1,4-N-acetylmannosaminyltransferase (EC 2.4.1.187), no gene assigned.

trehalose biosynthesis I
- UDP + Trehalose 6-phosphate => UDP-glucose + D-glucose-6-phosphate in the cytosol. UDPglucose:D-glucose-6-phosphate 1-alpha-D-glucosyltransferase (EC 2.4.1.15), no gene assigned.

pyridoxal 5'-phosphate biosynthesis II
- L-Glutamine + ribose-5-phosphate + Glyceraldehyde3-phosphate => 3 H2O + Phosphate + Pyridoxal phosphate + L-Glutamate + H+ in the cytosol. pyridoxal 5'-phosphate synthase (glutamine hydrolyzing) (EC 4.3.3.6), no gene assigned.

Tyrosine metabolism
- Pyruvate + L-Tyrosine => L-Alanine + p-hydroxyphenylpyruvate in the cytosol. L-tyrosine:pyruvate aminotransferase (EC 2.6.1.58), no gene assigned.

mixed acid fermentation
- Phosphate + Oxaloacetate => Phosphoenolpyruvate + H2CO3 in the cytosol. phosphate:oxaloacetate carboxy-lyase (phosphorylating) (EC 4.1.1.31), no gene assigned.

L-methionine biosynthesis I
- Dehydroalanine => 2-iminiopropanoate in the cytosol. rxn41492_c0, no gene assigned.
- H2O + 2-iminiopropanoate => NH3 + Pyruvate in the cytosol. rxn44493_c0, no gene assigned.

L-cysteine degradation II
- L-Cysteine => H+ + H2S + Dehydroalanine in the cytosol. rxn47875_c0, no gene assigned.